Glyoxylate Metabolism in an organism or community that the file does not name
Subsystem of E. coli iJR904 (bioasp/meneco-pp), a genome-scale metabolic model of an organism or community that the file does not name. It holds 3 reactions.
The model file names no subsystems; reactions are grouped by the subsystem or pathway that their identifiers have in BiGG, VMH, KEGG or MetaCyc, so a group may be only a fragment of its pathway.

reaction | equation | compartment | EC | gene rule | PMID
GLXCL: Glyoxalate carboligase | 2 Glyoxylate + H+ → CO2 + 2-Hydroxy-3-oxopropanoate | cytosol | 4.1.1.47 | - | -
GLYCK: Glycerate kinase | ATP C10H12N5O13P3 + (R)-Glycerate → ADP C10H12N5O10P2 + H+ + 3-Phospho-D-glycerate | cytosol | 2.7.1.31 | - | -
GLYCLTDx: Glycolate dehydrogenase (NAD) | Glyoxylate + H+ + NADH → NAD+ + Glycolate C2H3O3 | cytosol | 1.1.1.26, 1.1.1.29, 1.1.1.79 | - | -